GEM-MIT1002_Prokka_SEED_model (C-CoMP-STC/GEM-mit1002): Butanoate metabolism
Organism: Alteromonas macleodii
4 reactions and 5 genes.
The model file names no subsystems; reactions are grouped by the subsystem or pathway that their identifiers have in BiGG, VMH, KEGG or MetaCyc, so a group may be only a fragment of its pathway.

reaction | equation | compartment | EC | gene rule | PMID
Butanoate:CoA ligase (AMP-forming) | ATP + CoA + Butyrate -> PPi + AMP + H+ + Butyryl-CoA | cytosol_0 | 6.2.1.2, 6.2.1.3 | MIT1002_02363 or MIT1002_02588 or MIT1002_00765 | -
butanal NAD plus oxidoreductase CoA acylating | NADH + H+ + Butyryl-CoA -> NAD + CoA + Butanal | cytosol_0 | 1.2.1.10, 1.2.1.57, 1.2.1.87 | MIT1002_02098 | -
4-Hydroxybutanoate:NAD+ oxidoreductase | NAD + 4-Hydroxybutanoate <-> NADH + H+ + 4-Oxobutanoate | cytosol_0 | 1.1.1.61, 1.2.1.16 | MIT1002_03989 | -
4-hydroxybutanoate:NADP+ oxidoreductase | NADP + 4-Hydroxybutanoate <-> NADPH + H+ + 4-Oxobutanoate | cytosol_0 | 1.1.1.-, 1.1.1.co, 1.2.1.16 | MIT1002_03989 | -

Genes: MIT1002_02098, MIT1002_02363, MIT1002_02588, MIT1002_00765, MIT1002_03989